Transport in an organism or community that the file does not name
Subsystem of bin.4.permissive (franciscozorrilla/metaGEM), a genome-scale metabolic model of an organism or community that the file does not name. It holds 55 reactions and 13 genes.
The model file names no subsystems; reactions are grouped by the subsystem or pathway that their identifiers have in BiGG, VMH, KEGG or MetaCyc, so a group may be only a fragment of its pathway.

reaction | equation | compartment | EC | gene rule | PMID
4HTHRtex: 4-hydroxy-L-threonine transport | 4-Hydroxy-L-threonine [extracellular space] ⇌ 4-Hydroxy-L-threonine [periplasm] | several | - | - | -
ACGApts: N-Acetyl-D-glucosamine transport via PEP:Pyr PTS | Phosphoenolpyruvate [cytosol] + N-Acetyl-D-glucosamine [extracellular space] → N-Acetyl-D-glucosamine 6-phosphate [cytosol] + Pyruvate [cytosol] | several | - | NODE_93_length_6990_cov_5_267628 | -
ACMANAt2: N acetyl D mannosamine proton symport | N-Acetyl-D-mannosamine [extracellular space] + H+ [extracellular space] → N-Acetyl-D-mannosamine [cytosol] + H+ [cytosol] | several | - | - | -
AMPt6: AMP transport inout via proton symport | AMP [extracellular space] + H+ [extracellular space] ⇌ AMP [cytosol] + H+ [cytosol] | several | - | - | -
ARBabc: L-arabinose transport via ABC system | ATP [cytosol] + H2O [cytosol] + L-Arabinose [extracellular space] → ADP [cytosol] + L-Arabinose [cytosol] + H+ [cytosol] + Phosphate [cytosol] | several | 3.6.3.17 | NODE_128_length_2708_cov_5_678854 | -
CD2abc1: Cadmium transport out via ABC system | ATP [cytosol] + Cadmium [cytosol] + H2O [cytosol] → ADP [cytosol] + H+ [cytosol] + Phosphate [cytosol] + Cadmium [extracellular space] | several | 3.6.3.46 | NODE_4_length_71323_cov_5_323441 | -
CEL6abc: Oligo-cellulose (6) transport via ABC system | ATP [cytosol] + H2O [cytosol] + Cellulose (n=6 repeating units) [extracellular space] → ADP [cytosol] + H+ [cytosol] + Phosphate [cytosol] + Cellulose (n=6 repeating units) [cytosol] | several | - | - | -
CITt10: Citrate transport in via Mg complex | Citrate [extracellular space] + H+ [extracellular space] + Magnesium [extracellular space] → Citrate [cytosol] + H+ [cytosol] + Magnesium [cytosol] | several | - | - | -
CLt3r_2: Chloride transport via proton antiport (2:1) (periplasm) | H+ [cytosol] + 2 Chloride [extracellular space] ⇌ 2 Chloride [cytosol] + H+ [extracellular space] | several | - | - | -
COAt | Coenzyme A [extracellular space] ⇌ Coenzyme A [cytosol] | several | - | - | -
COBALTt5: Cobalt (Co+2) transport via diffusion (extracellular to cytoplasm) | Co2+ [cytosol] ⇌ Co2+ [extracellular space] | several | - | - | -
Cuabc: Copper transport via ABC system | ATP [cytosol] + H2O [cytosol] + Cu2+ [extracellular space] → ADP [cytosol] + Cu2+ [cytosol] + H+ [cytosol] + Phosphate [cytosol] | several | 3.6.3.4 | - | -
DDCAt2pp: Dodecanoate transport via proton symport | Dodecanoate (n-C12:0) [periplasm] + H+ [periplasm] → Dodecanoate (n-C12:0) [cytosol] + H+ [cytosol] | several | - | - | -
DEXTRINt2: Dextrin transport in via proton symport | H+ [extracellular space] + Dextrin [extracellular space] → H+ [cytosol] + Dextrin [cytosol] | several | - | - | -
DIPEPabc15: Dipeptide transport via ABC system  cgly | ATP [cytosol] + H2O [cytosol] + Cys-Gly [extracellular space] → ADP [cytosol] + Cys-Gly [cytosol] + H+ [cytosol] + Phosphate [cytosol] | several | - | NODE_39_length_21892_cov_5_070797 | -
DTMPt6: DTMP transport inout via proton symport | DTMP [extracellular space] + H+ [extracellular space] ⇌ DTMP [cytosol] + H+ [cytosol] | several | - | - | -
FE2abc: Iron (II) transport via ABC system | ATP [cytosol] + H2O [cytosol] + Fe2+ [extracellular space] → ADP [cytosol] + Fe2+ [cytosol] + H+ [cytosol] + Phosphate [cytosol] | several | - | NODE_126_length_2857_cov_3_142041 or NODE_92_length_7236_cov_4_718145 | -
FE3t: Ferric iron uptake, plasma membrane | Fe3+ [extracellular space] → Fe3+ [cytosol] | several | - | - | -
FOLt: Folate transport via proton simport | H+ [extracellular space] + Folate [extracellular space] ⇌ H+ [cytosol] + Folate [cytosol] | several | - | - | -
FRUpts: D-fructose transport via PEP:Pyr PTS | Phosphoenolpyruvate [cytosol] + D-Fructose [extracellular space] → D-Fructose 1-phosphate [cytosol] + Pyruvate [cytosol] | several | - | NODE_78_length_10924_cov_5_716717 or NODE_93_length_6990_cov_5_267628 or (NODE_78_length_10924_cov_5_716717 and NODE_93_length_6990_cov_5_267628) | -
GAMpts: D-glucosamine transport via PEP:Pyr PTS | Phosphoenolpyruvate [cytosol] + D-Glucosamine [extracellular space] → D-Glucosamine 6-phosphate [cytosol] + Pyruvate [cytosol] | several | - | NODE_93_length_6990_cov_5_267628 | -
GLCpts: D-glucose transport via PEP:Pyr PTS | Phosphoenolpyruvate [cytosol] + D-Glucose [extracellular space] → D-Glucose 6-phosphate [cytosol] + Pyruvate [cytosol] | several | - | NODE_33_length_23344_cov_4_469921 or NODE_93_length_6990_cov_5_267628 | -
GLUt2r: L glutamate transport via proton symport  reversible | L-Glutamate [extracellular space] + H+ [extracellular space] ⇌ L-Glutamate [cytosol] + H+ [cytosol] | several | - | - | -
HDCAt2pp: Hexadecanoate transport via proton symport | H+ [periplasm] + Hexadecanoate (n-C16:0) [periplasm] → H+ [cytosol] + Hexadecanoate (n-C16:0) [cytosol] | several | - | - | -
HEMEti: Heme transport via ABC system | ATP [cytosol] + H2O [cytosol] + Protoheme [extracellular space] → ADP [cytosol] + H+ [cytosol] + Protoheme [cytosol] + Phosphate [cytosol] | several | 3.6.3.41 | - | -
INSt2: Inosine transport in via proton symport | H+ [extracellular space] + Inosine [extracellular space] → H+ [cytosol] + Inosine [cytosol] | several | - | - | -
INSTt2: Inositol transport in via proton symport | H+ [extracellular space] + Myo-Inositol [extracellular space] ⇌ H+ [cytosol] + Myo-Inositol [cytosol] | several | - | - | -
LEUt2r: L leucine reversible transport via proton symport | H+ [extracellular space] + L-Leucine [extracellular space] ⇌ H+ [cytosol] + L-Leucine [cytosol] | several | - | - | -
MALTabc: Maltose transport via ABC system | ATP [cytosol] + H2O [cytosol] + Maltose [extracellular space] → ADP [cytosol] + H+ [cytosol] + Maltose [cytosol] + Phosphate [cytosol] | several | 3.6.3.19 | NODE_116_length_3661_cov_4_721852 | -
MAN1Pt6: MAN1P transport inout via proton symport | H+ [extracellular space] + D-Mannose 1-phosphate [extracellular space] ⇌ H+ [cytosol] + D-Mannose 1-phosphate [cytosol] | several | - | - | -
MANpts: D-mannose transport via PEP:Pyr PTS | Phosphoenolpyruvate [cytosol] + D-Mannose [extracellular space] → D-Mannose 6-phosphate [cytosol] + Pyruvate [cytosol] | several | - | NODE_93_length_6990_cov_5_267628 | -
METabc: L-methionine transport via ABC system | ATP [cytosol] + H2O [cytosol] + L-Methionine [extracellular space] → ADP [cytosol] + H+ [cytosol] + L-Methionine [cytosol] + Phosphate [cytosol] | several | - | NODE_109_length_4529_cov_4_887573 | -
MNt2: Manganese transport in via proton symport | H+ [extracellular space] + Mn2+ [extracellular space] → H+ [cytosol] + Mn2+ [cytosol] | several | - | - | -
MOBDabc: Molybdate transport via ABC system | ATP [cytosol] + H2O [cytosol] + Molybdate [extracellular space] → ADP [cytosol] + H+ [cytosol] + Molybdate [cytosol] + Phosphate [cytosol] | several | 3.6.3.29 | NODE_91_length_7423_cov_5_208469 | -
NO2t2r: Nitrite transport in via proton symport, reversible | H+ [extracellular space] + Nitrite [extracellular space] ⇌ H+ [cytosol] + Nitrite [cytosol] | several | - | - | -
OCDCAt2pp: Octadecanoate transport via proton symport | H+ [periplasm] + Octadecanoate (n-C18:0) [periplasm] → H+ [cytosol] + Octadecanoate (n-C18:0) [cytosol] | several | - | - | -
OCDCEAt2pp: Octadecenoate transport via proton symport | H+ [periplasm] + Octadecenoate (n-C18:1) [periplasm] → H+ [cytosol] + Octadecenoate (n-C18:1) [cytosol] | several | - | - | -
PDIMAT: Pdima translocase | Phthiocerol dimycocerosate A (Mtb) [cytosol] → Phthiocerol dimycocerosate A (Mtb) [extracellular space] | several | - | - | -
PHEt2r: L phenylalanine reversible transport via proton symport | H+ [extracellular space] + L-Phenylalanine [extracellular space] ⇌ H+ [cytosol] + L-Phenylalanine [cytosol] | several | - | - | -
SERt2r: L serine reversible transport via proton symport | H+ [extracellular space] + L-Serine [extracellular space] ⇌ H+ [cytosol] + L-Serine [cytosol] | several | - | - | -
St: Sulfur diffusion | Sulfur [extracellular space] ⇌ Sulfur [cytosol] | several | - | none (spontaneous) | -
SUCpts: Sucrose transport via PEP:Pyr PTS | Phosphoenolpyruvate [cytosol] + Sucrose [extracellular space] → Pyruvate [cytosol] + Sucrose 6-phosphate [cytosol] | several | - | NODE_93_length_6990_cov_5_267628 | -
TARTRt7: Tartrate/succinate antiporter | Succinate [cytosol] + L-tartrate [extracellular space] ⇌ L-tartrate [cytosol] + Succinate [extracellular space] | several | - | - | -
THMt6: Thymine transport inout via proton symport | H+ [extracellular space] + Thymine [extracellular space] ⇌ H+ [cytosol] + Thymine [cytosol] | several | - | - | -
TREpts: Trehalose transport via PEP:Pyr PTS | Phosphoenolpyruvate [cytosol] + Trehalose [extracellular space] → Pyruvate [cytosol] + Alpha,alpha'-Trehalose 6-phosphate [cytosol] | several | 2.7.1.69 | NODE_93_length_6990_cov_5_267628 | -
TRPt2r: L tryptophan reversible transport via proton symport | H+ [extracellular space] + L-Tryptophan [extracellular space] ⇌ H+ [cytosol] + L-Tryptophan [cytosol] | several | - | - | -
TTDCAt2pp: Tetradecanoate transport via proton symport | H+ [periplasm] + Tetradecanoate (n-C14:0) [periplasm] → H+ [cytosol] + Tetradecanoate (n-C14:0) [cytosol] | several | - | - | -
TYRt2r: L tyrosine reversible transport via proton symport | H+ [extracellular space] + L-Tyrosine [extracellular space] ⇌ H+ [cytosol] + L-Tyrosine [cytosol] | several | - | - | -
XANt2: Xanthine transport in via proton symport | H+ [extracellular space] + Xanthine [extracellular space] → H+ [cytosol] + Xanthine [cytosol] | several | - | NODE_113_length_4052_cov_5_154866 | -
XYLabc: D-xylose transport via ABC system | ATP [cytosol] + H2O [cytosol] + D-Xylose [extracellular space] → ADP [cytosol] + H+ [cytosol] + Phosphate [cytosol] + D-Xylose [cytosol] | several | - | NODE_39_length_21892_cov_5_070797 | -
ZNabc: Zinc transport via ABC system | ATP [cytosol] + H2O [cytosol] + Zinc [extracellular space] → ADP [cytosol] + H+ [cytosol] + Phosphate [cytosol] + Zinc [cytosol] | several | 3.6.3.5 | - | -
SO4t2: Sulfate transport in via proton symport | H+ [extracellular space] + Sulfate [extracellular space] → H+ [cytosol] + Sulfate [cytosol] | several | - | - | -
URAt2: Uracil transport in via proton symport | H+ [extracellular space] + Uracil [extracellular space] → H+ [cytosol] + Uracil [cytosol] | several | - | - | -
ACTNabc: Acetoin transport via ABC system | ATP [cytosol] + H2O [cytosol] + R Acetoin [extracellular space] → ADP [cytosol] + H+ [cytosol] + Phosphate [cytosol] + R Acetoin [cytosol] | several | - | NODE_119_length_3453_cov_4_333431 | -
ACTNabc1: Acetoin efflux  via ABC system | ATP [cytosol] + H2O [cytosol] + R Acetoin [cytosol] → ADP [cytosol] + H+ [cytosol] + Phosphate [cytosol] + R Acetoin [extracellular space] | several | - | NODE_119_length_3453_cov_4_333431 | -

Genes: NODE_93_length_6990_cov_5_267628, NODE_119_length_3453_cov_4_333431, NODE_128_length_2708_cov_5_678854, NODE_4_length_71323_cov_5_323441, NODE_39_length_21892_cov_5_070797, NODE_126_length_2857_cov_3_142041, NODE_92_length_7236_cov_4_718145, NODE_78_length_10924_cov_5_716717, NODE_33_length_23344_cov_4_469921, NODE_116_length_3661_cov_4_721852, NODE_109_length_4529_cov_4_887573, NODE_91_length_7423_cov_5_208469, NODE_113_length_4052_cov_5_154866